SRR9220300.asm1 (Gibbons-Lab/2021_microbiome_course_data): Xenobiotic tolerance
Organism: an organism or community that the file does not name
10 reactions and 1 gene.
The model file names no subsystems; reactions are grouped by the subsystem or pathway that their identifiers have in BiGG, VMH, KEGG or MetaCyc, so a group may be only a fragment of its pathway.

1. TNT nitroreductase 4 Hydroxylamino 2 6 dinitrotoluene (TNTR1)
   H+ + 2 Nicotinamide adenine dinucleotide phosphate - reduced + 2 4 6 Trinitrotoluene → 4 Hydroxylamino 2 6 dinitrotoluene + H2O + 2 Nicotinamide adenine dinucleotide phosphate  (cytosol)
   Genes: k141_63_47

2. 2 4 6 dinitrotoluene meisenheimer dihydrideTNT derived hydroxylamines condensation (TNTHAC1)
   4 Hydroxylamino 2 6 dinitrotoluene + 2 4 6 trinitrotoluene Meisenheimer dihydride complex → N N bis 3 5 dinitrotolyl amine + H2O + Nitrite  (cytosol)
   Genes: none (spontaneous)

3. N N bis 3 5 dinitrotolyl  amine extrusion pump (DNTAep)
   N N bis 3 5 dinitrotolyl amine [cytosol] + H+ [periplasm] → N N bis 3 5 dinitrotolyl amine [extracellular space] + H+ [cytosol]

4. TNT nitroreductase 4 Hydroxylamino 2 6 dinitrotoluene (TNTR1x)
   H+ + 2 Nicotinamide adenine dinucleotide - reduced + 2 4 6 Trinitrotoluene → 4 Hydroxylamino 2 6 dinitrotoluene + H2O + 2 Nicotinamide adenine dinucleotide  (cytosol)
   Genes: k141_63_47

5. TNT nitroreductase 2 Hydroxylamino 4 6 dinitrotoluene (TNTR2)
   H+ + 2 Nicotinamide adenine dinucleotide phosphate - reduced + 2 4 6 Trinitrotoluene → 2 Hydroxylamino 4 6 dinitrotoluene + H2O + 2 Nicotinamide adenine dinucleotide phosphate  (cytosol)
   Genes: k141_63_47

6. 2 4 6 dinitrotoluene meisenheimer dihydrideTNT derived hydroxylamines condensation (TNTHAC2)
   2 Hydroxylamino 4 6 dinitrotoluene + 2 4 6 trinitrotoluene Meisenheimer dihydride complex → N 2 methyl 3 5 dinitrophenyl 4 methyl 3 5 dinitroaniline + H2O + Nitrite  (cytosol)
   Genes: none (spontaneous)

7. N  2 methyl 3 5 dinitrophenyl  4 methyl 3 5 dinitroaniline extrusion pump (MDNTHAep)
   N 2 methyl 3 5 dinitrophenyl 4 methyl 3 5 dinitroaniline [cytosol] + H+ [periplasm] → N 2 methyl 3 5 dinitrophenyl 4 methyl 3 5 dinitroaniline [extracellular space] + H+ [cytosol]

8. TNT nitroreductase 2 Hydroxylamino 4 6 dinitrotoluene (TNTR2x)
   H+ + 2 Nicotinamide adenine dinucleotide - reduced + 2 4 6 Trinitrotoluene → 2 Hydroxylamino 4 6 dinitrotoluene + H2O + 2 Nicotinamide adenine dinucleotide  (cytosol)
   Genes: k141_63_47

9. TNT nitroreductase Meisenheimer monohydride complex forming (TNTR3)
   H+ + Nicotinamide adenine dinucleotide phosphate - reduced + 2 2 4 6 Trinitrotoluene → Nicotinamide adenine dinucleotide phosphate + 2 2 4 6 Trinitrotoluene Meisenheimer monohydride complex  (cytosol)

10. TNT nitroreductase Meisenheimer dihydride complex forming (TNTR4)
   H+ + Nicotinamide adenine dinucleotide phosphate - reduced + 2 2 4 6 Trinitrotoluene Meisenheimer monohydride complex → Nicotinamide adenine dinucleotide phosphate + 2 2 4 6 trinitrotoluene Meisenheimer dihydride complex  (cytosol)